Alternate Carbon Metabolism in Bifidobacterium longum DJO10A
Subsystem of Bifidobacterium longum DJO10A (maitevs/proyecto_redes), a genome-scale metabolic model of Bifidobacterium longum DJO10A. It holds 43 reactions and 35 genes.
The model file names no subsystems; reactions are grouped by the subsystem or pathway that their identifiers have in BiGG, VMH, KEGG or MetaCyc, so a group may be only a fragment of its pathway.

1. Adenosine hydrolase, EC 3.2.2.1, 3.2.2.7, 3.2.2.8
   Adenosine + H2O → Adenine + D-ribose  (cytosol)
   Genes: 6666666_58915_peg_141 or 6666666_58915_peg_1102

2. Ribokinase, EC 2.7.1.15
   ATP-energy + D-ribose → ADP + H+ + Alpha-D-ribose 5-phosphate  (cytosol)
   Genes: 6666666_58915_peg_328

3. L-arabinose isomerase, EC 5.3.1.4, 5.3.1.5
   L-arabinose ⇌ L-Ribulose  (cytosol)
   Genes: 6666666_58915_peg_1057

4. L-ribulokinase (L-ribulose), EC 2.7.1.16
   ATP-energy + L-Ribulose → ADP + H+ + L-Ribulose 5-phosphate  (cytosol)
   Genes: 6666666_58915_peg_1059

5. L-ribulose-phosphate 4-epimerase, EC 5.1.3.4
   L-Ribulose 5-phosphate ⇌ D-xylulose 5-phosphate(2-)  (cytosol)
   Genes: 6666666_58915_peg_1058

6. Beta-fructofuranosidase, EC 3.2.1.26
   H2O + Sucrose 6-phosphate → D-Fructose + D-Glucose 6-phosphate  (cytosol)

7. Xylose isomerase, EC 5.3.1.5
   D-glucose ⇌ D-Fructose  (cytosol)
   Genes: 6666666_58915_peg_1929

8. Hexokinase (D-Fructose:ATP), EC 2.7.1.1, 2.7.1.4
   ATP-energy + D-Fructose → ADP + D-Fructose 6-phosphate + H+  (cytosol)

9. Phosphoglucomutase, EC 5.4.2.2, 5.4.2.5, 5.4.2.8
   D-Glucose 1-phosphate ⇌ D-Glucose 6-phosphate  (cytosol)
   Genes: 6666666_58915_peg_1815 or 6666666_58915_peg_791

10. A-galactosidase (melibiose), EC 3.2.1.22
   H2O + Melibiose → D-Galactose + D-glucose  (cytosol)
   Genes: 6666666_58915_peg_1530

11. B-galactosidase, EC 3.2.1.108, 3.2.1.23
   H2O + Lactose → D-Galactose + D-glucose  (cytosol)
   Genes: 6666666_58915_peg_2009 or 6666666_58915_peg_762 or 6666666_58915_peg_2008 or 6666666_58915_peg_764 or 6666666_58915_peg_964 or 6666666_58915_peg_1043

12. Lacaldehyde reductase (S-propane-1,2-diol forming), EC 1.1.1.77
   H+ + (S)-lactaldehyde + NADH ⇌ (S)-propane-1,2-diol + NAD+  (cytosol)
   Genes: 6666666_58915_peg_1898

13. S-Propane-1,2-diol facilitated transport
   (S)-propane-1,2-diol [extracellular] ⇌ (S)-propane-1,2-diol [cytosol]

14. Xylose isomerase, EC 5.3.1.5
   Aldehydo-D-xylose ⇌ D-xylulose  (cytosol)
   Genes: 6666666_58915_peg_1929

15. Xylulokinase, EC 2.7.1.17
   ATP-energy + D-xylulose → ADP + H+ + D-xylulose 5-phosphate(2-)  (cytosol)
   Genes: 6666666_58915_peg_1943

16. Sucrose hydrolyzing enzyme, EC 2.4.1.10, 2.4.1.4, 2.4.1.9
   H2O + Sucrose → D-Fructose + D-glucose  (cytosol)
   Genes: 6666666_58915_peg_1545

17. Alcohol dehydrogenase (glycerol), EC 1.1.1.21, 1.1.1.72
   D-Glyceraldehyde + H+ + NADH ⇌ Glycerol + NAD+  (cytosol)
   Genes: 6666666_58915_peg_1765

18. Glycerol-3-phosphate dehydrogenase (NADP), EC 1.1.1.94
   Glycerol 3-phosphate + NADP+ → Dihydroxyacetone phosphate + H+ + NADPH  (cytosol)
   Genes: 6666666_58915_peg_1151

19. Tagatose-bisphosphate aldolase, EC 4.1.2.40
   D-Tagatose 1,6-biphosphate ⇌ Dihydroxyacetone phosphate + Glyceraldehyde 3-phosphate  (cytosol)

20. UDPglucose 4-Epimerase, EC 5.1.3.2
   UDPglucose ⇌ UDP-D-galactose(2-)  (cytosol)
   Genes: 6666666_58915_peg_1895 or 6666666_58915_peg_1829

21. UDPglucose-Hexose-1-Phosphate Uridylyltransferase, EC 2.7.7.12
   D-galactopyranose 1-phosphate + UDPglucose ⇌ D-Glucose 1-phosphate + UDP-D-galactose(2-)  (cytosol)

22. N-Acetylglucosamine-6-Phosphate Deacetylase, EC 3.5.1.25
   N-acetyl-D-glucosamine 6-phosphate(2-) + H2O → Acetate + D-Glucosamine 6-phosphate  (cytosol)
   Genes: 6666666_58915_peg_237

23. Glucosamine-6-Phosphate Deaminase, EC 3.5.99.6
   D-Glucosamine 6-phosphate + H2O → D-Fructose 6-phosphate + Ammonium  (cytosol)
   Genes: 6666666_58915_peg_236

24. Aldehyde Dehydrogenase (Acetaldehyde, NAD), EC 1.2.1.3, 1.2.1.5
   Acetaldehyde + H2O + NAD+ → Acetate + 2 H+ + NADH  (cytosol)
   Genes: 6666666_58915_peg_919

25. 3-hydroxyadipyl-CoA dehydrogenase (NADH), EC 1.1.1.157, 1.1.1.35
   (3S)-3-Hydroxyadipyl-CoA + NAD+ → H+ + NADH + 3-Oxo-Adipoyl CoA  (cytosol)
   Genes: 6666666_58915_peg_94

26. 2-Methylisocitrate Dehydratase, EC 4.2.1.99
   (Z)-but-2-ene-1,2,3-tricarboxylate + H2O ⇌ (2S,3R)-3-hydroxybutane-1,2,3-tricarboxylate  (cytosol)
   Genes: 6666666_58915_peg_292

27. 2-Oxobutanoate formate lyase, EC 2.3.1, 2.3.1.54
   2-Oxobutanoate + CoA → Formate + Propionyl-CoA  (cytosol)
   Genes: 6666666_58915_peg_729

28. Phosphate acetyltransferase, EC 2.3.1.222, 2.3.1.8
   phosphate + Propionyl-CoA → CoA + Propanoyl phosphate  (cytosol)
   Genes: 6666666_58915_peg_758

29. Propionate kinase, EC 2.7.2.15
   ADP + Propanoyl phosphate ⇌ ATP-energy + Propionate  (cytosol)
   Genes: 6666666_58915_peg_759

30. Phosphofructokinase, EC 2.7.1.11, 2.7.1.144, 2.7.1.56
   ATP-energy + D-Tagatose 6-phosphate → ADP + H+ + D-Tagatose 1,6-biphosphate  (cytosol)

31. Gluconokinase, EC 2.7.1.12
   ATP-energy + D-gluconate → 6-Phospho-D-gluconate + ADP + H+  (cytosol)
   Genes: 6666666_58915_peg_1464

32. Deoxyribokinase, EC 2.7.1.15
   ATP-energy + 2-deoxy-D-ribose → 2-deoxy-D-ribose 5-phosphate(2-) + ADP + H+  (cytosol)
   Genes: 6666666_58915_peg_328

33. Phosphoglycolate Phosphatase, EC 3.1.3.18
   2-phosphonatoglycolate(3-) + H2O → Glycolate + phosphate  (cytosol)
   Genes: 6666666_58915_peg_494

34. Cytidine hydrolase, EC 3.2.2.3, 3.2.2.8
   Cytidine + H2O → Cytosine + D-ribose  (cytosol)

35. Maltodextrin Glucosidase (Maltotriose), EC 3.2.1.20
   H2O + Maltotriose → D-glucose + Maltose  (cytosol)
   Genes: 6666666_58915_peg_1545

36. Amylomaltase (maltotriose), EC 2.4.1.25
   Maltose + Maltotriose → D-glucose + Maltotetraose  (cytosol)
   Genes: 6666666_58915_peg_1364 or 6666666_58915_peg_1753

37. Amylomaltase (maltotetraose), EC 2.4.1.25
   Maltose + Maltotetraose → D-glucose + Maltopentaose  (cytosol)
   Genes: 6666666_58915_peg_1364 or 6666666_58915_peg_1753

38. Amylomaltase (maltopentaose), EC 2.4.1.25
   Maltose + Maltopentaose → D-glucose + Maltohexaose  (cytosol)
   Genes: 6666666_58915_peg_1364 or 6666666_58915_peg_1753

39. Amylomaltase (maltohexaose), EC 2.4.1.25
   Maltose + Maltohexaose → D-glucose + Maltoheptaose  (cytosol)
   Genes: 6666666_58915_peg_1364 or 6666666_58915_peg_1753

40. Maltodextrin glucosidase (maltoheptaose), EC 3.2.1.20
   H2O + Maltoheptaose → D-glucose + Maltohexaose  (cytosol)
   Genes: 6666666_58915_peg_1545

41. Maltodextrin glucosidase (maltohexaose), EC 3.2.1.20
   H2O + Maltohexaose → D-glucose + Maltopentaose  (cytosol)
   Genes: 6666666_58915_peg_1545

42. Maltodextrin glucosidase (maltopentaose), EC 3.2.1.20, 3.2.1.74
   H2O + Maltopentaose → D-glucose + Maltotetraose  (cytosol)
   Genes: 6666666_58915_peg_1545

43. Maltodextrin glucosidase (maltotetraose)
   H2O + Maltotetraose → D-glucose + Maltotriose  (cytosol)
   Genes: 6666666_58915_peg_1545

Genes: 6666666_58915_peg_1545, 6666666_58915_peg_1943, 6666666_58915_peg_141, 6666666_58915_peg_1102, 6666666_58915_peg_1057, 6666666_58915_peg_1530, 6666666_58915_peg_2009, 6666666_58915_peg_762, 6666666_58915_peg_2008, 6666666_58915_peg_764, 6666666_58915_peg_964, 6666666_58915_peg_1043, 6666666_58915_peg_1898, 6666666_58915_peg_1059, 6666666_58915_peg_1058, 6666666_58915_peg_1929, 6666666_58915_peg_1765, 6666666_58915_peg_1151, 6666666_58915_peg_1815, 6666666_58915_peg_791, 6666666_58915_peg_759, 6666666_58915_peg_758, 6666666_58915_peg_1895, 6666666_58915_peg_1829, 6666666_58915_peg_1464, 6666666_58915_peg_328, 6666666_58915_peg_237, 6666666_58915_peg_919, 6666666_58915_peg_1364, 6666666_58915_peg_1753, 6666666_58915_peg_236, 6666666_58915_peg_94, 6666666_58915_peg_292, 6666666_58915_peg_729, 6666666_58915_peg_494